Purine metabolism in an organism or community that the file does not name
Subsystem of bin28.fa_assembly.RAST.mdl (vicru93/Community-scale-metabolic-modelling-in-AD), a genome-scale metabolic model of an organism or community that the file does not name. It holds 39 reactions and 34 genes.
The model file names no subsystems; reactions are grouped by the subsystem or pathway that their identifiers have in BiGG, VMH, KEGG or MetaCyc, so a group may be only a fragment of its pathway.

- Phosphate + Inosine ⇌ HYXN + Ribose 1-phosphate in the cytosol. inosine:phosphate alpha-D-ribosyltransferase (EC 2.4.2.15, 2.4.2.1), encoded by bin28.fa_assembly.RAST.CDS.82_mRNA and bin28.fa_assembly.RAST.CDS.82.
- PRPP + HYXN → PPi + H+ + IMP in the cytosol. IMP:diphosphate phospho-D-ribosyltransferase (EC 2.4.2.8), encoded by bin28.fa_assembly.RAST.CDS.702 and bin28.fa_assembly.RAST.CDS.702_mRNA.
- H2O + NAD + IMP → NADH + H+ + XMP in the cytosol. IMP:NAD+ oxidoreductase (EC 1.1.1.205), no gene assigned.
- H2O + ATP + L-Glutamine + XMP → PPi + AMP + L-Glutamate + 3 H+ + GMP in the cytosol. Xanthosine-5'-phosphate:L-glutamine amido-ligase (AMP-forming) (EC 6.3.5.2), encoded by bin28.fa_assembly.RAST.CDS.1059 or bin28.fa_assembly.RAST.CDS.1059.
- ATP + H+ + GMP ⇌ ADP + GDP in the cytosol. ATP:GMP phosphotransferase (EC 2.7.4.8), encoded by bin28.fa_assembly.RAST.CDS.303_mRNA and bin28.fa_assembly.RAST.CDS.303.
- H2O + NAD + HYXN ⇌ NADH + H+ + XAN in the cytosol. hypoxanthine:NAD+ oxidoreductase (EC 1.17.1.4), encoded by bin28.fa_assembly.RAST.CDS.844_mRNA and bin28.fa_assembly.RAST.CDS.504 and bin28.fa_assembly.RAST.CDS.503 and bin28.fa_assembly.RAST.CDS.844 and bin28.fa_assembly.RAST.CDS.505 and bin28.fa_assembly.RAST.CDS.504_mRNA and bin28.fa_assembly.RAST.CDS.503_mRNA and bin28.fa_assembly.RAST.CDS.505_mRNA.
- H2O + NAD + XAN → NADH + H+ + Urate in the cytosol. xanthine:NAD+ oxidoreductase (EC 1.1.1.204, 1.17.1.4), encoded by bin28.fa_assembly.RAST.CDS.844_mRNA and bin28.fa_assembly.RAST.CDS.504 and bin28.fa_assembly.RAST.CDS.503 and bin28.fa_assembly.RAST.CDS.844 and bin28.fa_assembly.RAST.CDS.505 and bin28.fa_assembly.RAST.CDS.504_mRNA and bin28.fa_assembly.RAST.CDS.503_mRNA and bin28.fa_assembly.RAST.CDS.505_mRNA.
- H2O + Xanthosine ⇌ D-Ribose + XAN in the cytosol. Xanthosine ribohydrolase (EC 3.2.2.8, 3.2.2.1), encoded by bin28.fa_assembly.RAST.CDS.1197_mRNA and bin28.fa_assembly.RAST.CDS.821_mRNA and bin28.fa_assembly.RAST.CDS.821 and bin28.fa_assembly.RAST.CDS.1197.
- H2O + Inosine ⇌ D-Ribose + HYXN in the cytosol. Inosine ribohydrolase (EC 3.2.2.8, 3.2.2.2, 3.2.2.1), encoded by bin28.fa_assembly.RAST.CDS.1197_mRNA and bin28.fa_assembly.RAST.CDS.821_mRNA and bin28.fa_assembly.RAST.CDS.821 and bin28.fa_assembly.RAST.CDS.1197.
- H2O + Guanosine ⇌ D-Ribose + Guanine in the cytosol. Guanosine ribohydrolase (EC 3.2.2.8, 3.2.2.1), encoded by bin28.fa_assembly.RAST.CDS.1197_mRNA and bin28.fa_assembly.RAST.CDS.821_mRNA and bin28.fa_assembly.RAST.CDS.821 and bin28.fa_assembly.RAST.CDS.1197.
- Phosphate + Guanosine ⇌ Guanine + Ribose 1-phosphate in the cytosol. guanosine:phosphate alpha-D-ribosyltransferase (EC 2.4.2.15, 2.4.2.1), encoded by bin28.fa_assembly.RAST.CDS.82_mRNA and bin28.fa_assembly.RAST.CDS.82.
- PRPP + Guanine → PPi + H+ + GMP in the cytosol. GMP:diphosphate 5-phospho-alpha-D-ribosyltransferase (EC 2.4.2.22, 2.4.2.8, 2.4.2.7), encoded by bin28.fa_assembly.RAST.CDS.702 and bin28.fa_assembly.RAST.CDS.702_mRNA.
- Phosphate + Deoxyguanosine ⇌ Guanine + deoxyribose-1-phosphate in the cytosol. Deoxyguanosine:orthophosphate ribosyltransferase (EC 2.4.2.4, 2.4.2.1), encoded by bin28.fa_assembly.RAST.CDS.82_mRNA and bin28.fa_assembly.RAST.CDS.82.
- H2O + H+ + Guanine → NH3 + XAN in the cytosol. Guanine aminohydrolase (EC 3.5.4.3), encoded by bin28.fa_assembly.RAST.CDS.404.
- Phosphate + Xanthosine ⇌ XAN + Ribose 1-phosphate in the cytosol. Xanthosine:orthophosphate ribosyltransferase (EC 2.4.2.-, 2.4.2.1), encoded by bin28.fa_assembly.RAST.CDS.82_mRNA and bin28.fa_assembly.RAST.CDS.82.
- Phosphate + Adenosine ⇌ Adenine + Ribose 1-phosphate in the cytosol. Adenosine:phosphate alpha-D-ribosyltransferase (EC 2.4.2.1), encoded by bin28.fa_assembly.RAST.CDS.82_mRNA and bin28.fa_assembly.RAST.CDS.82.
- H2O + H+ + Adenine → NH3 + HYXN in the cytosol. Adenine aminohydrolase (EC 3.5.4.2), encoded by bin28.fa_assembly.RAST.CDS.90_mRNA and bin28.fa_assembly.RAST.CDS.758_mRNA and bin28.fa_assembly.RAST.CDS.758 and bin28.fa_assembly.RAST.CDS.90.
- Phosphate + Deoxyinosine ⇌ HYXN + deoxyribose-1-phosphate in the cytosol. Deoxyinosine:orthophosphate ribosyltransferase (EC 2.4.2.4, 2.4.2.1), encoded by bin28.fa_assembly.RAST.CDS.82_mRNA and bin28.fa_assembly.RAST.CDS.82.
- Phosphate + Deoxyadenosine ⇌ Adenine + deoxyribose-1-phosphate in the cytosol. Deoxyadenosine:orthophosphate ribosyltransferase (EC 2.4.2.1), encoded by bin28.fa_assembly.RAST.CDS.82_mRNA and bin28.fa_assembly.RAST.CDS.82.
- H2O + XTP → PPi + 2 H+ + XMP in the cytosol. XTP pyrophosphohydrolase (EC 3.6.1.-, 3.6.1.19, 3.6.1.66), encoded by bin28.fa_assembly.RAST.CDS.387.
- H2O + Guanosine 3',5'-bis(diphosphate) → PPi + GDP in the cytosol. guanosine-3',5'-bis(diphosphate) 3'-diphosphohydrolase (EC 3.1.7.2), encoded by bin28.fa_assembly.RAST.CDS.207.
- H2O + ITP → PPi + 2 H+ + IMP in the cytosol. Inosine 5'-triphosphate pyrophosphohydrolase (EC 3.6.1.-, 3.6.1.19, 3.6.1.8), encoded by bin28.fa_assembly.RAST.CDS.387.
- ATP + AMP + H+ ⇌ 2 ADP in the cytosol. ATP:AMP phosphotransferase (EC 2.7.4.3), encoded by bin28.fa_assembly.RAST.CDS.136_mRNA and bin28.fa_assembly.RAST.CDS.136.
- H2O + dGTP ⇌ Deoxyguanosine + Triphosphate in the cytosol. dGTP triphosphohydrolase (EC 3.1.5.1), encoded by bin28.fa_assembly.RAST.CDS.117 and bin28.fa_assembly.RAST.CDS.117_mRNA.
- ATP + GTP → AMP + 2 H+ + Guanosine 5'-triphosphate,3'-diphosphate in the cytosol. ATP:GTP 3'-diphosphotransferase (EC 2.7.6.5), encoded by bin28.fa_assembly.RAST.CDS.207.
- ATP + H+ + dAMP ⇌ ADP + dADP in the cytosol. ATP:dAMP phosphotransferase (EC 2.7.4.3, 2.7.4.11), encoded by bin28.fa_assembly.RAST.CDS.136_mRNA and bin28.fa_assembly.RAST.CDS.136.
- H2O + dGTP → PPi + 2 H+ + dGMP in the cytosol. 2'-Deoxyguanosine 5'-triphosphate diphosphohydrolase (EC 3.6.1.-, 3.6.1.19), encoded by bin28.fa_assembly.RAST.CDS.779_mRNA and bin28.fa_assembly.RAST.CDS.779.
- ATP + H+ + dGMP ⇌ ADP + dGDP in the cytosol. ATP:(d)GMP phosphotransferase (EC 2.7.4.12, 2.7.4.8), encoded by bin28.fa_assembly.RAST.CDS.303_mRNA and bin28.fa_assembly.RAST.CDS.303.
- H2O + GTP → PPi + 2 H+ + GMP in the cytosol. GTP diphosphohydrolase (diphosphate-forming) (EC 3.6.1.19, 3.6.1.8), encoded by bin28.fa_assembly.RAST.CDS.779_mRNA and bin28.fa_assembly.RAST.CDS.779.
- GDP + trdrd → H2O + dGDP + trdox in the cytosol. 2'-Deoxyguanosine 5'-diphosphate:oxidized-thioredoxin 2'-oxidoreductase (EC 1.17.4.1), encoded by bin28.fa_assembly.RAST.CDS.1068 and bin28.fa_assembly.RAST.CDS.413.
- H2O + ATP → PPi + AMP + 2 H+ in the cytosol. ATP diphosphohydrolase (diphosphate-forming) (EC 3.6.1.8), encoded by bin28.fa_assembly.RAST.CDS.779_mRNA and bin28.fa_assembly.RAST.CDS.779.
- H2O + dITP → PPi + 2 H+ + dIMP in the cytosol. 2'-Deoxyinosine-5'-triphosphate pyrophosphohydrolase (EC 3.6.1.-, 3.6.1.19), encoded by bin28.fa_assembly.RAST.CDS.387.
- 5-Hydroxy-2-oxo-4-ureido-2,5-dihydro-1H-imidazole-5-carboxylate → CO2 + (R)-Allantoin in the cytosol. rxn04457, no gene assigned.
- ATP + H2O → ADP + Phosphate + H+ in the cytosol. ATP hydrolysis (EC 3.6.3.47, 3.6.3.6, 3.6.3.49, 3.6.3.18, 3.6.3.23, 3.6.3.29, 3.6.3.24, 3.6.3.12, 3.6.3.8, 3.6.3.30, 3.6.3.39, 3.6.4.3, 3.6.3.21, 3.6.3.44, 3.6.4.8, 3.6.3.35, 3.6.3.48, 3.6.3.31, 3.6.1.3, 3.6.3.4, 3.6.4.2, 3.6.3.7, 3.6.3.14, 3.6.1.8, 3.6.3.10, 3.6.3.53, 3.6.3.22, 3.6.3.36, 3.6.3.51, 3.6.3.3, 3.6.3.40, 3.6.3.32, 3.6.3.19, 3.6.3.9, 3.6.3.50, 3.6.4.13, 3.6.3.15, 3.6.4.7, 3.6.3.28, 3.6.3.25, 3.6.3.11, 3.6.3.34, 3.6.3.43, 3.6.3.20, 3.6.3.26, 3.6.3.5, 3.6.3.54, 3.6.4.5, 3.6.3.1, 3.6.1.15, 3.6.3.17, 3.6.4.11, 3.6.3.33, 3.6.3.52, 3.6.4.9, 3.6.1.5, 3.6.3.38, 3.6.3.16, 3.6.3.2, 3.6.3.27, 3.6.3.37, 3.6.4.12, 3.6.3.55, 3.6.3.42, 3.6.3.41, 3.6.4.10, 3.6.4.4, 3.6.3.46, 3.6.4.1, 3.6.4.6), no gene assigned.
- ATP + GDP → ADP + GTP in the cytosol. ATP:GDP phosphotransferase (EC 2.7.4.6), no gene assigned.
- 10-Formyltetrahydrofolate + AICAR → Tetrahydrofolate + FAICAR in the cytosol. 10-Formyltetrahydrofolate:5'-phosphoribosyl-5-amino-4-imidazolecarboxamide formyltransferase (EC 2.1.2.3), no gene assigned.
- FAICAR → H2O + IMP in the cytosol. IMP 1,2-hydrolase (decyclizing) (EC 2.1.2.3, 3.5.4.10), no gene assigned.
- ATP + CO2 + NH3 → ADP + 2 H+ + Carbamoylphosphate in the cytosol. ATP:carbamate phosphotransferase (EC 2.7.2.2), no gene assigned.
- ATP + trdrd → H2O + dATP + trdox in the cytosol. 2'-Deoxyadenosine 5'-triphosphate:oxydized-thioredoxin 2'-oxidoreductase (EC 1.17.4.2), no gene assigned.